Methane metabolism - Alteromonas sp. B31-7
KEGG pathway altb00680
Organism: Alteromonas sp. B31-7 (Prokaryotes > Bacteria > other Gammaproteobacteria > Alteromonas)
Derived from the reference map by orthology, which does not show that the pathway is active here.
Only part of this genome's gene assignments is listed here.
Class: Metabolism > Energy metabolism

Methane is metabolized principally by methanotrophs and methanogens in the global carbon cycle. Methanotrophs consume methane as the only source of carbon, while methanogens produce methane as a metabolic byproduct. Methylotrophs, which are microorganisms that can obtain energy for growth by oxidizing one-carbon compounds, such as methanol and methane, are situated between methanotrophs and methanogens. Methanogens can obtain energy for growth by converting a limited number of substrates to methane under anaerobic conditions. Three types of methanogenic pathways are known: CO2 to methane, methanol to methane, and acetate to methane. Methanogens use 2-mercaptoethanesulfonate (CoM; coenzyme M) as the terminal methyl carrier in methanogenesis and have four enzymes for CoM biosynthesis. Coenzyme B-Coenzyme M heterodisulfide reductase (Hdr), requiring for the final reaction steps of methanogenic pathway, is divided into two types: cytoplasmic HdrABC in most methanogens and membrane-bound HdrED in Methanosarcina species. In methanotrophs and methyltrophs methane is oxidized to form formaldehyde, which is at the diverging point for further oxidation to CO2 for energy source and assimilation for biosynthesis. There are three pathways that convert formaldehyde to C2 or C3 compounds: serine pathway, ribulose monophosphate pathway, and xylulose monophosphate pathway. The first two pathways are found in prokaryotes and the third is found in yeast. As a special case of methylotrophs, various amines can be used as carbon sources in trimethylamine metabolism.

## Serine biosynthesis, glycerate-3P => serine (module M00020, complete in this genome)
1) 3-Phospho-D-glycerate => 3-Phosphonooxypyruvate. 3-Phospho-D-glycerate + NAD+ <=> 3-Phosphonooxypyruvate + NADH + H+ (R01513, EC 1.1.1.95). Catalysed by D-3-phosphoglycerate dehydrogenase / 2-oxoglutarate reductase: serA (IUA53_05045).
2) 3-Phosphonooxypyruvate => O-Phospho-L-serine. O-Phospho-L-serine + 2-Oxoglutarate <=> 3-Phosphonooxypyruvate + L-Glutamate (R04173, EC 2.6.1.52). Catalysed by phosphoserine aminotransferase: serC (IUA53_10340).
3) O-Phospho-L-serine => L-Serine. O-Phospho-L-serine + H2O <=> L-Serine + Orthophosphate (R00582, EC 3.1.3.3). Catalysed by phosphoserine phosphatase: serB (IUA53_06590).

## F420 biosynthesis, archaea (module M00378, partly present)
1) 5-Amino-6-(1-D-ribitylamino)uracil => 5-Amino-5-(4-hydroxybenzyl)-6-(D-ribitylimino)-5,6-dihydrouracil. 5-Amino-6-(1-D-ribitylamino)uracil + L-Tyrosine + S-Adenosyl-L-methionine <=> 5-Amino-5-(4-hydroxybenzyl)-6-(D-ribitylimino)-5,6-dihydrouracil + Iminoglycine + L-Methionine + 5'-Deoxyadenosine (R12161, EC 2.5.1.147). Catalysed by FO synthase: cofH (IUA53_00540), cofG (IUA53_00545).
2) 5-Amino-5-(4-hydroxybenzyl)-6-(D-ribitylimino)-5,6-dihydrouracil => 7,8-Didemethyl-8-hydroxy-5-deazariboflavin. 5-Amino-5-(4-hydroxybenzyl)-6-(D-ribitylimino)-5,6-dihydrouracil + S-Adenosyl-L-methionine <=> 7,8-Didemethyl-8-hydroxy-5-deazariboflavin + Ammonia + L-Methionine + 5'-Deoxyadenosine (R12162, EC 4.3.1.32). Catalysed by FO synthase: cofH, cofG.
3) New starting compound: (2S)-2-Phospholactate => (2S)-Lactyl-2-diphospho-5'-guanosine. (2S)-2-Phospholactate + GTP <=> (2S)-Lactyl-2-diphospho-5'-guanosine + Diphosphate (R09397, EC 2.7.7.68). Catalysed by 2-phospho-L-lactate/phosphoenolpyruvate guanylyltransferase: cofC (IUA53_00530).
4) (2S)-Lactyl-2-diphospho-5'-guanosine + 7,8-Didemethyl-8-hydroxy-5-deazariboflavin => Coenzyme F420-0. Reaction R09398.
5) Coenzyme F420-0 => Coenzyme F420-1. Coenzyme F420-0 + GTP + L-Glutamate <=> Coenzyme F420-1 + GDP + Orthophosphate (R09399, EC 6.3.2.31). Catalysed by coenzyme F420-0:L-glutamate ligase / coenzyme F420-1:gamma-L-glutamate ligase: cofE (IUA53_00525).
6) Coenzyme F420-1 => Coenzyme F420. Coenzyme F420-1 + GTP + L-Glutamate <=> Coenzyme F420 + GDP + Orthophosphate (R09400, EC 6.3.2.34). Catalysed by coenzyme F420-0:L-glutamate ligase / coenzyme F420-1:gamma-L-glutamate ligase: cofE.

## Further reactions
  2-Phospho-D-glycerate <=> Phosphoenolpyruvate. 2-Phospho-D-glycerate <=> Phosphoenolpyruvate + H2O (R00658, EC 4.2.1.11). Catalysed by enolase 1/2/3: eno (IUA53_15605).
  Phosphoenolpyruvate => Oxaloacetate. Orthophosphate + Oxaloacetate <=> H2O + Phosphoenolpyruvate + CO2 (R00345, EC 4.1.1.31). Catalysed by phosphoenolpyruvate carboxylase: ppc (IUA53_03005).
  Oxaloacetate => (S)-Malate. (S)-Malate + NAD+ <=> Oxaloacetate + NADH + H+ (R00342, EC 1.1.1.37). Catalysed by malate dehydrogenase: mdh (IUA53_02990).
  Acetate <=> Acetyl phosphate. ATP + Acetate <=> ADP + Acetyl phosphate (R00315, EC 2.7.2.1). Catalysed by acetate kinase: IUA53_12010.
  Acetyl phosphate <=> Acetyl-CoA. Acetyl-CoA + Orthophosphate <=> CoA + Acetyl phosphate (R00230, EC 2.3.1.8). Catalysed by phosphate acetyltransferase: pta (IUA53_12005).
  Acetate <=> Acetyl-CoA. ATP + Acetate + CoA <=> AMP + Diphosphate + Acetyl-CoA (R00235, EC 6.2.1.1). Catalysed by acetyl-CoA synthetase: acs (IUA53_02870).
  (2R)-3-Sulfolactate => 3-Sulfopyruvate. (2R)-3-Sulfolactate + NAD+ <=> 3-Sulfopyruvate + NADH + H+ (R07136, EC 1.1.1.37). Catalysed by malate dehydrogenase: mdh.
  D-Fructose 6-phosphate => D-Fructose 1,6-bisphosphate. ATP + D-Fructose 6-phosphate <=> ADP + D-Fructose 1,6-bisphosphate (R00756, EC 2.7.1.11). Catalysed by 6-phosphofructokinase 1: IUA53_09245.
  2-Phospho-D-glycerate <=> 3-Phospho-D-glycerate (R01518, EC 5.4.2.11). Catalysed by 2,3-bisphosphoglycerate-dependent phosphoglycerate mutase: gpmA (IUA53_18250).
  Phosphoenolpyruvate => Enolpyruvoyl-2-diphospho-5'-guanosine. Phosphoenolpyruvate + GTP <=> Enolpyruvoyl-2-diphospho-5'-guanosine + Diphosphate (R12646, EC 2.7.7.105). Catalysed by 2-phospho-L-lactate/phosphoenolpyruvate guanylyltransferase: cofC.
  Methylamine => Formaldehyde. Methylamine + H2O + 2 Amicyanin <=> Formaldehyde + Ammonia + 2 Reduced amicyanin + 2 H+ (R00606, EC 1.4.9.1). Catalysed by quinohemoprotein amine dehydrogenase: peaA (IUA53_14140).
  S-Formylglutathione => Formate. S-Formylglutathione + H2O <=> Formate + Glutathione (R00527, EC 3.1.2.12). Catalysed by S-formylglutathione hydrolase: fghA (IUA53_03285).

## Modules complete in this genome
  Serine biosynthesis, glycerate-3P => serine (M00020)
